Microbial metabolism in diverse environments - Streptococcus dysgalactiae subsp. equisimilis ATCC 12394
KEGG pathway sdg01120
Organism: Streptococcus dysgalactiae subsp. equisimilis ATCC 12394 (Prokaryotes > Bacteria > Bacilli > Streptococcus)
Genes are placed on KEGG's reference pathway by orthology. The organism may not use every step.
Class: Pathway map

Pentose phosphate pathway, non-oxidative phase, fructose-6P => ribose-5P (module M00007, complete in this genome):
(1) D-Fructose 6-phosphate + D-Glyceraldehyde 3-phosphate <=> D-Erythrose 4-phosphate + D-Xylulose 5-phosphate (R01067, EC 2.2.1.1). Catalysed by transketolase: SDE12394_08675.
(2) D-Erythrose 4-phosphate + D-Fructose 6-phosphate <=> Sedoheptulose 7-phosphate + D-Glyceraldehyde 3-phosphate. Sedoheptulose 7-phosphate + D-Glyceraldehyde 3-phosphate <=> D-Erythrose 4-phosphate + D-Fructose 6-phosphate (R08575, EC 2.2.1.2). Catalysed by transaldolase: SDE12394_00715, SDE12394_01165, SDE12394_08680.
(3) Sedoheptulose 7-phosphate + D-Glyceraldehyde 3-phosphate <=> D-Ribose 5-phosphate + D-Xylulose 5-phosphate (R01641, EC 2.2.1.1). Catalysed by transketolase: SDE12394_08675.
(4) D-Xylulose 5-phosphate <=> D-Ribulose 5-phosphate. D-Ribulose 5-phosphate <=> D-Xylulose 5-phosphate (R01529, EC 5.1.3.1). Catalysed by ribulose-phosphate 3-epimerase: SDE12394_09670.
(5) D-Ribulose 5-phosphate <=> D-Ribose 5-phosphate. D-Ribose 5-phosphate <=> D-Ribulose 5-phosphate (R01056, EC 5.3.1.6). Catalysed by ribose 5-phosphate isomerase A: SDE12394_06255.

Ascorbate degradation, ascorbate => D-xylulose-5P (module M00550, complete in this genome):
(1) Ascorbate <=> L-Ascorbate 6-phosphate. Protein N(pi)-phospho-L-histidine + Ascorbate <=> Protein histidine + L-Ascorbate 6-phosphate (R07671, EC 2.7.1.194). Catalysed by ascorbate PTS system EIIA or EIIAB component: SDE12394_01150, SDE12394_10170; ascorbate PTS system EIIB component: SDE12394_01155, SDE12394_10175; ascorbate PTS system EIIC component: ulaA (SDE12394_01160), SDE12394_10180.
(2) L-Ascorbate 6-phosphate <=> 3-Dehydro-L-gulonate 6-phosphate. L-Ascorbate 6-phosphate + H2O <=> 3-Dehydro-L-gulonate 6-phosphate (R07677, EC 3.1.1.-). Catalysed by L-ascorbate 6-phosphate lactonase: SDE12394_10135.
(3) 3-Dehydro-L-gulonate 6-phosphate <=> L-Xylulose 5-phosphate. 3-Dehydro-L-gulonate 6-phosphate + H+ <=> L-Xylulose 5-phosphate + CO2 (R07125, EC 4.1.1.85). Catalysed by 3-dehydro-L-gulonate-6-phosphate decarboxylase: ulaD (SDE12394_10165).
(4) L-Xylulose 5-phosphate <=> L-Ribulose 5-phosphate. L-Ribulose 5-phosphate <=> L-Xylulose 5-phosphate (R03244, EC 5.1.3.22). Catalysed by L-ribulose-5-phosphate 3-epimerase: SDE12394_10160.
(5) L-Ribulose 5-phosphate <=> D-Xylulose 5-phosphate (R05850, EC 5.1.3.4). Catalysed by L-ribulose-5-phosphate 4-epimerase: araD (SDE12394_10155).

Phosphate acetyltransferase-acetate kinase pathway, acetyl-CoA => acetate (module M00579, complete in this genome):
(1) Acetyl-CoA <=> Acetyl phosphate. Acetyl-CoA + Orthophosphate <=> CoA + Acetyl phosphate (R00230, EC 2.3.1.8). Catalysed by phosphate acetyltransferase: eutD (SDE12394_05020).
(2) Acetyl phosphate <=> Acetate. ATP + Acetate <=> ADP + Acetyl phosphate (R00315, EC 2.7.2.1). Catalysed by acetate kinase: SDE12394_00545.

Reductive pentose phosphate cycle (Calvin cycle) (module M00165, partly present):
(1) CO2 + D-Ribulose 1,5-bisphosphate <=> 3-Phospho-D-glycerate. Reaction R00024. No gene is listed for this step.
(2) 3-Phospho-D-glycerate <=> 3-Phospho-D-glyceroyl phosphate. ATP + 3-Phospho-D-glycerate <=> ADP + 3-Phospho-D-glyceroyl phosphate (R01512, EC 2.7.2.3). Catalysed by phosphoglycerate kinase: pgk (SDE12394_09610).
(3) 3-Phospho-D-glyceroyl phosphate <=> D-Glyceraldehyde 3-phosphate. D-Glyceraldehyde 3-phosphate + Orthophosphate + NAD+ <=> 3-Phospho-D-glyceroyl phosphate + NADH + H+ (R01061, EC 1.2.1.12). Catalysed by glyceraldehyde 3-phosphate dehydrogenase (phosphorylating): SDE12394_09620.
(4) D-Glyceraldehyde 3-phosphate <=> Glycerone phosphate (R01015, EC 5.3.1.1). Catalysed by triosephosphate isomerase (TIM): SDE12394_01455, tpiA (SDE12394_03375).
(5) D-Glyceraldehyde 3-phosphate + Glycerone phosphate <=> D-Fructose 1,6-bisphosphate. D-Fructose 1,6-bisphosphate <=> Glycerone phosphate + D-Glyceraldehyde 3-phosphate (R01068, EC 4.1.2.13). Catalysed by fructose-bisphosphate aldolase, class II: SDE12394_01450, SDE12394_01570.
(6) D-Fructose 1,6-bisphosphate <=> D-Fructose 6-phosphate. Reaction R00762. No gene is listed for this step.
(7) D-Fructose 6-phosphate + D-Glyceraldehyde 3-phosphate <=> D-Erythrose 4-phosphate + D-Xylulose 5-phosphate. Reaction R01067 (SDE12394_08675), as in step 1 of module M00007.
(8) D-Erythrose 4-phosphate + Glycerone phosphate <=> Sedoheptulose 1,7-bisphosphate. Sedoheptulose 1,7-bisphosphate <=> Glycerone phosphate + D-Erythrose 4-phosphate (R01829, EC 4.1.2.13). Catalysed by fructose-bisphosphate aldolase, class II: SDE12394_01450, SDE12394_01570.
(9) From the product of step 7: D-Erythrose 4-phosphate + D-Fructose 6-phosphate <=> Sedoheptulose 7-phosphate + D-Glyceraldehyde 3-phosphate. Reaction R08575 (SDE12394_00715, SDE12394_01165, SDE12394_08680), as in step 2 of module M00007.
(10) From the product of step 8: Sedoheptulose 1,7-bisphosphate <=> Sedoheptulose 7-phosphate. Reaction R01845. No gene is listed for this step.
(11) Sedoheptulose 7-phosphate + D-Glyceraldehyde 3-phosphate <=> D-Ribose 5-phosphate + D-Xylulose 5-phosphate. Reaction R01641 (SDE12394_08675), as in step 3 of module M00007.
(12) D-Ribose 5-phosphate <=> D-Ribulose 5-phosphate. Reaction R01056 (SDE12394_06255), as in step 5 of module M00007.
(13) From the product of step 11: D-Xylulose 5-phosphate <=> D-Ribulose 5-phosphate. Reaction R01529 (SDE12394_09670), as in step 4 of module M00007.
(14) D-Ribulose 5-phosphate <=> D-Ribulose 1,5-bisphosphate. Reaction R01523. No gene is listed for this step.

Semi-phosphorylative Entner-Doudoroff pathway, gluconate => glycerate-3P (module M00308, partly present):
(1) D-Gluconic acid <=> 2-Dehydro-3-deoxy-D-gluconate. Reaction R01538. No gene is listed for this step.
(2) 2-Dehydro-3-deoxy-D-gluconate <=> 2-Dehydro-3-deoxy-6-phospho-D-gluconate. ATP + 2-Dehydro-3-deoxy-D-gluconate <=> ADP + 2-Dehydro-3-deoxy-6-phospho-D-gluconate (R01541, EC 2.7.1.45). Catalysed by 2-dehydro-3-deoxygluconokinase: SDE12394_03500, SDE12394_07330.
(3) 2-Dehydro-3-deoxy-6-phospho-D-gluconate <=> D-Glyceraldehyde 3-phosphate + Pyruvate (R05605, EC 4.1.2.14). Catalysed by 2-dehydro-3-deoxyphosphogluconate aldolase / (4S)-4-hydroxy-2-oxoglutarate aldolase: SDE12394_03505, SDE12394_07315.
(4) D-Glyceraldehyde 3-phosphate <=> 3-Phospho-D-glyceroyl phosphate. Reaction R01061 (SDE12394_09620), as in step 3 of module M00165.
(5) 3-Phospho-D-glyceroyl phosphate <=> 3-Phospho-D-glycerate. Reaction R01512 (pgk), as in step 2 of module M00165.

C4-dicarboxylic acid cycle, NADP - malic enzyme type (module M00172, partly present):
(1) Phosphoenolpyruvate <=> Oxaloacetate. Orthophosphate + Oxaloacetate <=> H2O + Phosphoenolpyruvate + CO2 (R00345, EC 4.1.1.31). Catalysed by phosphoenolpyruvate carboxylase: SDE12394_03325.
(2) Oxaloacetate <=> (S)-Malate. Reaction R00343. No gene is listed for this step.
(3) (S)-Malate <=> Pyruvate + CO2. Reaction R00216. No gene is listed for this step.
(4) Pyruvate <=> Phosphoenolpyruvate. ATP + Pyruvate + Orthophosphate <=> AMP + Phosphoenolpyruvate + Diphosphate (R00206, EC 2.7.9.1). Catalysed by pyruvate, orthophosphate dikinase: SDE12394_09095.

Further reactions:
  Acetyl-CoA <=> Malonyl-CoA. ATP + Acetyl-CoA + HCO3- <=> ADP + Orthophosphate + Malonyl-CoA (R00742, EC 6.4.1.2). Catalysed by acetyl-CoA carboxylase, biotin carboxylase subunit: SDE12394_08965; acetyl-CoA carboxylase carboxyl transferase subunit alpha: SDE12394_08955; acetyl-CoA carboxylase carboxyl transferase subunit beta: SDE12394_08960; acetyl-CoA carboxylase biotin carboxyl carrier protein: SDE12394_08975.
  (S)-3-Hydroxybutanoyl-CoA <=> Acetoacetyl-CoA. (S)-3-Hydroxybutanoyl-CoA + NAD+ <=> Acetoacetyl-CoA + NADH + H+ (R01975, EC 1.1.1.35). Catalysed by 3-hydroxyacyl-CoA dehydrogenase: SDE12394_08340.
  Acetoacetyl-CoA <=> Acetyl-CoA. 2 Acetyl-CoA <=> CoA + Acetoacetyl-CoA (R00238, EC 2.3.1.16, 2.3.1.9). Catalysed by acetyl-CoA C-acetyltransferase: SDE12394_08505; acetyl-CoA acyltransferase: SDE12394_08335.
  Catechol <=> 2-Hydroxymuconate semialdehyde. Catechol + Oxygen <=> 2-Hydroxymuconate semialdehyde (R00816, EC 1.13.11.2). Catalysed by catechol 2,3-dioxygenase: SDE12394_10455.
  2-Hydroxymuconate <=> gamma-Oxalocrotonate (R03966, EC 5.3.2.6). Catalysed by 4-oxalocrotonate tautomerase: SDE12394_05065.
  Acetaldehyde <=> Acetyl-CoA. Acetaldehyde + CoA + NAD+ <=> Acetyl-CoA + NADH + H+ (R00228, EC 1.2.1.10). Catalysed by acetaldehyde dehydrogenase (acetylating): SDE12394_09955; acetaldehyde dehydrogenase / alcohol dehydrogenase: SDE12394_00225, SDE12394_10010.
  4-Methylcatechol <=> 2-Hydroxy-5-methyl-cis,cis-muconic semialdehyde. 4-Methylcatechol + Oxygen <=> 2-Hydroxy-5-methyl-cis,cis-muconic semialdehyde (R05295, EC 1.13.11.2). Catalysed by catechol 2,3-dioxygenase: SDE12394_10455.
  2-Hydroxy-5-methyl-cis,cis-muconate <=> 2-Oxo-5-methyl-cis-muconate (R05389, EC 5.3.2.6). Catalysed by 4-oxalocrotonate tautomerase: SDE12394_05065.
  Acetyl-CoA <=> Pyruvate. 2 Reduced ferredoxin + Acetyl-CoA + CO2 + 2 H+ <=> 2 Oxidized ferredoxin + Pyruvate + CoA (R01196, EC 1.2.7.1). Catalysed by pyruvate-ferredoxin/flavodoxin oxidoreductase: SDE12394_09935.
  Acetyl-CoA <=> Pyruvate. Pyruvate + CoA + Oxidized flavodoxin <=> Acetyl-CoA + CO2 + Reduced flavodoxin (R10866, EC 1.2.8.1). Catalysed by pyruvate-ferredoxin/flavodoxin oxidoreductase: SDE12394_09935.
  2-Oxoglutarate <=> L-Glutamate. L-Glutamate + NADP+ + H2O <=> 2-Oxoglutarate + Ammonia + NADPH + H+ (R00248, EC 1.4.1.4). Catalysed by glutamate dehydrogenase (NADP+): SDE12394_04420.
  5-Oxopentanoate <=> Glutarate. 5-Oxopentanoate + NAD+ + H2O <=> Glutarate + NADH + H+ (R02401, EC 1.2.1.20). Catalysed by succinate-semialdehyde dehydrogenase / glutarate-semialdehyde dehydrogenase: SDE12394_06310.
  Glycine <=> L-Serine. 5,10-Methylenetetrahydrofolate + Glycine + H2O <=> Tetrahydrofolate + L-Serine (R00945, EC 2.1.2.1). Catalysed by glycine hydroxymethyltransferase: glyA (SDE12394_05095).
  2-Phospho-D-glycerate <=> Phosphoenolpyruvate. 2-Phospho-D-glycerate <=> Phosphoenolpyruvate + H2O (R00658, EC 4.2.1.11). Catalysed by enolase 1/2/3: eno (SDE12394_03790).
  3-Oxoadipyl-CoA <=> Succinyl-CoA. Succinyl-CoA + Acetyl-CoA <=> CoA + 3-Oxoadipyl-CoA (R00829, EC 2.3.1.16). Catalysed by acetyl-CoA acyltransferase: SDE12394_08335.
  Formate + Tetrahydrofolate <=> 10-Formyltetrahydrofolate. Tetrahydrofolate + Formate + ATP <=> ADP + Orthophosphate + 10-Formyltetrahydrofolate (R00943, EC 6.3.4.3). Catalysed by formate--tetrahydrofolate ligase: SDE12394_05780, SDE12394_10390.
  10-Formyltetrahydrofolate <=> 5,10-Methenyltetrahydrofolate. 5,10-Methenyltetrahydrofolate + H2O <=> 10-Formyltetrahydrofolate + H+ (R01655, EC 3.5.4.9). Catalysed by methylenetetrahydrofolate dehydrogenase (NADP+) / methenyltetrahydrofolate cyclohydrolase: SDE12394_07755.
  5,10-Methenyltetrahydrofolate <=> 5,10-Methylenetetrahydrofolate. 5,10-Methylenetetrahydrofolate + NADP+ <=> 5,10-Methenyltetrahydrofolate + NADPH (R01220, EC 1.5.1.5). Catalysed by methylenetetrahydrofolate dehydrogenase (NADP+) / methenyltetrahydrofolate cyclohydrolase: SDE12394_07755.
  L-Aspartate <=> 4-Phospho-L-aspartate. ATP + L-Aspartate <=> ADP + 4-Phospho-L-aspartate (R00480, EC 2.7.2.4). Catalysed by aspartate kinase: SDE12394_01490.
  4-Phospho-L-aspartate <=> L-Aspartate 4-semialdehyde. L-Aspartate 4-semialdehyde + Orthophosphate + NADP+ <=> 4-Phospho-L-aspartate + NADPH + H+ (R02291, EC 1.2.1.11). Catalysed by aspartate-semialdehyde dehydrogenase: SDE12394_05740.
  D-Galacturonate <=> D-Tagaturonate (R01983, EC 5.3.1.12). Catalysed by glucuronate isomerase: SDE12394_07310.
  D-Fructose 6-phosphate <=> D-Fructose 1,6-bisphosphate. ATP + D-Fructose 6-phosphate <=> ADP + D-Fructose 1,6-bisphosphate (R00756, EC 2.7.1.11). Catalysed by 6-phosphofructokinase 1: SDE12394_06085.
  Pyruvate <=> Phosphoenolpyruvate. ATP + Pyruvate <=> ADP + Phosphoenolpyruvate (R00200, EC 2.7.1.40). Catalysed by pyruvate kinase: SDE12394_06080.
  Pyruvate <=> Acetyl-CoA. Pyruvate + CoA + NAD+ <=> Acetyl-CoA + CO2 + NADH + H+ (R00209, EC 1.2.1.104). Catalysed by pyruvate dehydrogenase E1 component subunit alpha: SDE12394_06540; pyruvate dehydrogenase E1 component subunit beta: SDE12394_06535; dihydrolipoyl dehydrogenase: SDE12394_06520; pyruvate dehydrogenase E2 component (dihydrolipoyllysine-residue acetyltransferase): SDE12394_06530.
  Pyruvate <=> Acetyl-CoA. Acetyl-CoA + Formate <=> CoA + Pyruvate (R00212, EC 2.3.1.54). Catalysed by formate C-acetyltransferase: SDE12394_09405.
  Succinate semialdehyde <=> Succinate. Succinate semialdehyde + NAD+ + H2O <=> Succinate + NADH + H+ (R00713, EC 1.2.1.16). Catalysed by succinate-semialdehyde dehydrogenase / glutarate-semialdehyde dehydrogenase: SDE12394_06310.
  Succinate semialdehyde <=> Succinate. Succinate semialdehyde + NADP+ + H2O <=> Succinate + NADPH + H+ (R00714, EC 1.2.1.16, 1.2.1.79). Catalysed by succinate-semialdehyde dehydrogenase / glutarate-semialdehyde dehydrogenase: SDE12394_06310.
  2-Oxoglutarate <=> Succinyl-CoA. 2-Oxoglutarate + CoA + NAD+ <=> Succinyl-CoA + CO2 + NADH + H+ (R08549, EC 1.2.1.105). Catalysed by dihydrolipoyl dehydrogenase: SDE12394_06520.
  D-Glyceraldehyde 3-phosphate <=> 3-Phospho-D-glycerate. D-Glyceraldehyde 3-phosphate + NADP+ + H2O <=> 3-Phospho-D-glycerate + NADPH + H+ (R01058, EC 1.2.1.9). Catalysed by glyceraldehyde-3-phosphate dehydrogenase (NADP+): SDE12394_07395.
  D-Ribose 5-phosphate <=> 5-Phospho-alpha-D-ribose 1-diphosphate. ATP + D-Ribose 5-phosphate <=> AMP + 5-Phospho-alpha-D-ribose 1-diphosphate (R01049, EC 2.7.6.1). Catalysed by ribose-phosphate pyrophosphokinase: SDE12394_00100, SDE12394_04985.
  Glutaconyl-1-CoA <=> Crotonoyl-CoA. Glutaconyl-1-CoA <=> Crotonoyl-CoA + CO2 (R03028, EC 1.3.8.6, 7.2.4.5). Catalysed by carboxybiotin decarboxylase: SDE12394_05525, SDE12394_05560; glutaconyl-CoA/methylmalonyl-CoA decarboxylase subunit gamma: SDE12394_05530, SDE12394_05565.
  L-Serine <=> O-Acetyl-L-serine. L-Serine + Acetyl-CoA <=> O-Acetyl-L-serine + CoA (R00586, EC 2.3.1.30). Catalysed by serine O-acetyltransferase: SDE12394_01180.
  Hydrogen sulfide + O-Acetyl-L-serine <=> Acetate + L-Cysteine. O-Acetyl-L-serine + Hydrogen sulfide <=> L-Cysteine + Acetate (R00897, EC 2.5.1.47). Catalysed by cysteine synthase: SDE12394_08430.
  L-Serine <=> 5,10-Methylenetetrahydromethanopterin. L-Serine + 5,6,7,8-Tetrahydromethanopterin <=> 5,10-Methylenetetrahydromethanopterin + Glycine + H2O (R09099, EC 2.1.2.1). Catalysed by glycine hydroxymethyltransferase: glyA.
  2-Phospho-D-glycerate <=> 3-Phospho-D-glycerate (R01518, EC 5.4.2.11). Catalysed by 2,3-bisphosphoglycerate-dependent phosphoglycerate mutase: SDE12394_00805, SDE12394_00850, gpmA (SDE12394_07650).
  2,3-Dihydroxytoluene <=> 2-Hydroxy-6-keto-2,4-heptadienoate. 2,3-Dihydroxytoluene + Oxygen <=> 2-Hydroxy-6-keto-2,4-heptadienoate (R04089, EC 1.13.11.2). Catalysed by catechol 2,3-dioxygenase: SDE12394_10455.
  3-Hydroxypimeloyl-CoA <=> 3-Oxopimeloyl-CoA. 3-Hydroxypimeloyl-CoA + NAD+ <=> 3-Oxopimeloyl-CoA + NADH + H+ (R05305, EC 1.1.1.35). Catalysed by 3-hydroxyacyl-CoA dehydrogenase: SDE12394_08340.
  3-Oxopimeloyl-CoA <=> Glutaryl-CoA. 3-Oxopimeloyl-CoA + CoA <=> Glutaryl-CoA + Acetyl-CoA (R05586, EC 2.3.1.16). Catalysed by acetyl-CoA acyltransferase: SDE12394_08335.
  Ammonia <=> L-Glutamine. ATP + L-Glutamate + Ammonia <=> ADP + Orthophosphate + L-Glutamine (R00253, EC 6.3.1.2). Catalysed by glutamine synthetase: SDE12394_09590.
  Acrylic acid <=> Acrylamide. Acrylic acid + Ammonia <=> Acrylamide + H2O (R05551, EC 3.5.1.4). Catalysed by amidase: SDE12394_06190.
  3'-Phosphoadenylyl sulfate <=> Adenylyl sulfate. 3'-Phosphoadenylyl sulfate + H2O <=> Adenylyl sulfate + Orthophosphate (R00508, EC 3.1.3.7). Catalysed by bifunctional oligoribonuclease and PAP phosphatase NrnA: SDE12394_03715.
  Carbamoyl phosphate <=> Ammonia + CO2. ATP + Ammonia + HCO3- <=> ADP + Carbamoyl phosphate + H2O (R00150, EC 2.7.2.2). Catalysed by carbamate kinase: SDE12394_08015.
  D-Glucose 1-phosphate <=> UDP-glucose. UTP + D-Glucose 1-phosphate <=> Diphosphate + UDP-glucose (R00289, EC 2.7.7.9). Catalysed by UTP--glucose-1-phosphate uridylyltransferase: SDE12394_09855.
  O-Phospho-L-serine <=> L-Serine. O-Phospho-L-serine + H2O <=> L-Serine + Orthophosphate (R00582, EC 3.1.3.3). Catalysed by phosphoserine phosphatase: SDE12394_03780.
  (R)-Lactate <=> Pyruvate. (R)-Lactate + NAD+ <=> Pyruvate + NADH + H+ (R00704, EC 1.1.1.28). Catalysed by D-lactate dehydrogenase: SDE12394_05595.
  Ethanol <=> Acetaldehyde. Ethanol + NAD+ <=> Acetaldehyde + NADH + H+ (R00754, EC 1.1.1.1). Catalysed by acetaldehyde dehydrogenase / alcohol dehydrogenase: SDE12394_00225, SDE12394_10010; alcohol dehydrogenase, propanol-preferring: SDE12394_00230.
  D-Fructose 1-phosphate <=> Glycerone phosphate. D-Fructose 1-phosphate <=> Glycerone phosphate + D-Glyceraldehyde (R02568, EC 4.1.2.13). Catalysed by fructose-bisphosphate aldolase, class II: SDE12394_01450, SDE12394_01570.
  beta-D-Glucose <=> beta-D-Glucose 6-phosphate. ATP + beta-D-Glucose <=> ADP + beta-D-Glucose 6-phosphate (R01600, EC 2.7.1.2). Catalysed by glucokinase: SDE12394_07910.
  alpha-D-Glucose <=> alpha-D-Glucose 6-phosphate. ATP + alpha-D-Glucose <=> ADP + alpha-D-Glucose 6-phosphate (R01786, EC 2.7.1.2). Catalysed by glucokinase: SDE12394_07910.
  D-Glucose 1-phosphate <=> alpha-D-Glucose 6-phosphate (R00959, EC 5.4.2.2). Catalysed by phosphoglucomutase: SDE12394_05835, SDE12394_07760.
  Butanal <=> Butanoyl-CoA. Butanal + CoA + NAD+ <=> Butanoyl-CoA + NADH + H+ (R01172, EC 1.2.1.10). Catalysed by acetaldehyde dehydrogenase (acetylating): SDE12394_09955; acetaldehyde dehydrogenase / alcohol dehydrogenase: SDE12394_00225, SDE12394_10010.
  Benzoyl phosphate <=> Benzoate. Benzoyl phosphate + H2O <=> Benzoate + Orthophosphate (R01421, EC 3.6.1.7). Catalysed by acylphosphatase: SDE12394_01950.
  D-Glucuronate <=> D-Fructuronate (R01482, EC 5.3.1.12). Catalysed by glucuronate isomerase: SDE12394_07310.
  L-Homoserine <=> O-Phospho-L-homoserine. ATP + L-Homoserine <=> ADP + O-Phospho-L-homoserine (R01771, EC 2.7.1.39). Catalysed by homoserine kinase: SDE12394_04860.
  O-Phospho-L-homoserine <=> L-Threonine. O-Phospho-L-homoserine + H2O <=> L-Threonine + Orthophosphate (R01466, EC 4.2.3.1). Catalysed by threonine synthase: SDE12394_00240.
  L-Homoserine <=> L-Aspartate 4-semialdehyde. L-Homoserine + NAD+ <=> L-Aspartate 4-semialdehyde + NADH + H+ (R01773, EC 1.1.1.3). Catalysed by homoserine dehydrogenase: SDE12394_04855.
  L-Homoserine <=> L-Aspartate 4-semialdehyde. L-Homoserine + NADP+ <=> L-Aspartate 4-semialdehyde + NADPH + H+ (R01775, EC 1.1.1.3). Catalysed by homoserine dehydrogenase: SDE12394_04855.
  (S)-Lactate <=> Pyruvate. (S)-Lactate + NAD+ <=> Pyruvate + NADH + H+ (R00703, EC 1.1.1.27). Catalysed by L-lactate dehydrogenase: ldh (SDE12394_05135).
  D-Fructose <=> D-Fructose 1-phosphate. Protein N(pi)-phospho-L-histidine + D-Fructose <=> Protein histidine + D-Fructose 1-phosphate (R03232, EC 2.7.1.202). Catalysed by fructose PTS system EIIBC or EIIC component: SDE12394_04370.
  7-Methyl-3-oxo-6-octenoyl-CoA <=> 5-Methylhex-4-enoyl-CoA + Acetyl-CoA. 7-Methyl-3-oxo-6-octenoyl-CoA + CoA <=> 5-Methylhex-4-enoyl-CoA + Acetyl-CoA (R08091, EC 2.3.1.16). Catalysed by acetyl-CoA acyltransferase: SDE12394_08335.
  5-Methyl-3-oxo-4-hexenoyl-CoA <=> 3-Methylcrotonyl-CoA. 5-Methyl-3-oxo-4-hexenoyl-CoA + CoA <=> 3-Methylcrotonyl-CoA + Acetyl-CoA (R08095, EC 2.3.1.16). Catalysed by acetyl-CoA acyltransferase: SDE12394_08335.
  O-Phospho-L-serine <=> 3-Phosphonooxypyruvate. O-Phospho-L-serine + 2-Oxoglutarate <=> 3-Phosphonooxypyruvate + L-Glutamate (R04173, EC 2.6.1.52). Catalysed by phosphoserine aminotransferase: SDE12394_02200.
  3-Sulfocatechol <=> 2-Hydroxymuconate. 3-Sulfocatechol + Oxygen + H2O <=> 2-Hydroxymuconate + Sulfite (R07795, EC 1.13.11.2). Catalysed by catechol 2,3-dioxygenase: SDE12394_10455.
  trans-3-Chloro-2-propene-1-ol <=> trans-3-Chloroallyl aldehyde. trans-3-Chloro-2-propene-1-ol + NAD+ <=> trans-3-Chloroallyl aldehyde + NADH + H+ (R05233, EC 1.1.1.1). Catalysed by acetaldehyde dehydrogenase / alcohol dehydrogenase: SDE12394_00225, SDE12394_10010; alcohol dehydrogenase, propanol-preferring: SDE12394_00230.
  cis-3-Chloro-2-propene-1-ol <=> cis-3-Chloroallyl aldehyde. cis-3-Chloro-2-propene-1-ol + NAD+ <=> cis-3-Chloroallyl aldehyde + NADH + H+ (R05234, EC 1.1.1.1). Catalysed by acetaldehyde dehydrogenase / alcohol dehydrogenase: SDE12394_00225, SDE12394_10010; alcohol dehydrogenase, propanol-preferring: SDE12394_00230.
  3-Vinylcatechol <=> 2-Hydroxy-6-oxoocta-2,4,7-trienoate. 3-Vinylcatechol + Oxygen <=> 2-Hydroxy-6-oxoocta-2,4,7-trienoate (R05404, EC 1.13.11.2). Catalysed by catechol 2,3-dioxygenase: SDE12394_10455.
  Benzoylacetyl-CoA <=> Benzoyl-CoA. Benzoylacetyl-CoA + CoA <=> Benzoyl-CoA + Acetyl-CoA (R05506, EC 2.3.1.16). Catalysed by acetyl-CoA acyltransferase: SDE12394_08335.
  4-Chlorocatechol <=> 5-Chloro-2-hydroxymuconic semialdehyde. 4-Chlorocatechol + Oxygen <=> 5-Chloro-2-hydroxymuconic semialdehyde (R05406, EC 1.13.11.2). Catalysed by catechol 2,3-dioxygenase: SDE12394_10455.
  D-Mannonate <=> 2-Dehydro-3-deoxy-D-gluconate. D-Mannonate <=> 2-Dehydro-3-deoxy-D-gluconate + H2O (R05606, EC 4.2.1.8). Catalysed by mannonate dehydratase: SDE12394_07305.
  1-Hydroxymethylnaphthalene <=> 1-Naphthaldehyde. 1-Hydroxymethylnaphthalene + NAD+ <=> 1-Naphthaldehyde + NADH + H+ (R06917, EC 1.1.1.1). Catalysed by acetaldehyde dehydrogenase / alcohol dehydrogenase: SDE12394_00225, SDE12394_10010; alcohol dehydrogenase, propanol-preferring: SDE12394_00230.
  (2-Naphthyl)methanol <=> 2-Naphthaldehyde. (2-Naphthyl)methanol + NAD+ <=> 2-Naphthaldehyde + NADH + H+ (R06927, EC 1.1.1.1). Catalysed by acetaldehyde dehydrogenase / alcohol dehydrogenase: SDE12394_00225, SDE12394_10010; alcohol dehydrogenase, propanol-preferring: SDE12394_00230.
  2-Phenylacetamide <=> Phenylacetic acid. 2-Phenylacetamide + H2O <=> Phenylacetic acid + Ammonia (R02540, EC 3.5.1.4). Catalysed by amidase: SDE12394_06190.
  3-Hydroxy-5-oxohexanoate <=> 3-Hydroxy-5-oxohexanoyl-CoA. 3-Hydroxy-5-oxohexanoate + Acetyl-CoA <=> 3-Hydroxy-5-oxohexanoyl-CoA + Acetate (R07832, EC 2.8.3.8). Catalysed by acetate CoA/acetoacetate CoA-transferase alpha subunit: SDE12394_08510; acetate CoA/acetoacetate CoA-transferase beta subunit: SDE12394_08515.
  Benzamide <=> Benzoate. Benzamide + H2O <=> Benzoate + Ammonia (R05590, EC 3.5.1.4). Catalysed by amidase: SDE12394_06190.
  scyllo-Inositol <=> 2,4,6/3,5-Pentahydroxycyclohexanone. scyllo-Inositol + NADP+ <=> 2,4,6/3,5-Pentahydroxycyclohexanone + NADPH + H+ (R09954, EC 1.1.1.-). Catalysed by scyllo-inositol 2-dehydrogenase (NADP+): SDE12394_02340.
  3,24-Dioxocholest-4-en-26-oyl-CoA <=> 3-Oxochol-4-en-24-oyl-CoA. 3,24-Dioxocholest-4-en-26-oyl-CoA + CoA <=> 3-Oxochol-4-en-24-oyl-CoA + Propanoyl-CoA (R13467, EC 2.3.1.16). Catalysed by acetyl-CoA acyltransferase: SDE12394_08335.
  3,22-Dioxochol-4-en-24-oyl-CoA <=> 3-Oxopregnene-20-carboxyl-CoA. 3,22-Dioxochol-4-en-24-oyl-CoA + CoA <=> 3-Oxopregnene-20-carboxyl-CoA + Acetyl-CoA (R13471, EC 2.3.1.16). Catalysed by acetyl-CoA acyltransferase: SDE12394_08335.
  3-[(3aS,4S,5R,7aS)-5-Hydroxy-7a-methyl-1-oxooctahydro-1H-inden-4-yl]-3-oxopropanoyl-CoA <=> (3aS,4S,5R,7aS)-5-Hydroxy-7a-methyl-1-oxooctahydro-1H-indene-4-carboxyl-CoA + Acetyl-CoA. 3-[(3aS,4S,5R,7aS)-5-Hydroxy-7a-methyl-1-oxooctahydro-1H-inden-4-yl]-3-oxopropanoyl-CoA + CoA <=> (3aS,4S,5R,7aS)-5-Hydroxy-7a-methyl-1-oxooctahydro-1H-indene-4-carboxyl-CoA + Acetyl-CoA (R13479, EC 2.3.1.16). Catalysed by acetyl-CoA acyltransferase: SDE12394_08335.
  9-Carboxy-6-methyl-3,7-dioxononanoyl-CoA <=> 7-Carboxy-4-methyl-5-oxoheptanoyl-CoA. 9-Carboxy-6-methyl-3,7-dioxononanoyl-CoA + CoA <=> 7-Carboxy-4-methyl-5-oxoheptanoyl-CoA + Acetyl-CoA (R13483, EC 2.3.1.16). Catalysed by acetyl-CoA acyltransferase: SDE12394_08335.

Modules complete in this genome:
  Pentose phosphate pathway, non-oxidative phase, fructose-6P => ribose-5P (M00007)
  Ascorbate degradation, ascorbate => D-xylulose-5P (M00550)
  Phosphate acetyltransferase-acetate kinase pathway, acetyl-CoA => acetate (M00579)
